De Novo Triacylglycerol Biosynthesis TG(20:0/a-25:0/i-17:0) (SMP0109351, PW110394)

Organism: Bos taurus
Category: Metabolite Pathway / Metabolic
Propagated by homology from SMP0034063

Summary:
A triglyceride (TG, triacylglycerol, TAG, or triacylglyceride) is an ester derived from glycerol and three fatty acids. Triglycerides are the main constituents of body fat in humans and other animals, as well as vegetable fat. They are also present in the blood to enable the bidirectional transference of adipose fat and blood glucose from the liver, and are a major component of human skin oils (Wikipedia). De novo biosynthesis of triglycerides is also known as the phosphatidic acid pathway, and it is mainly associated with the liver and adipose tissue. All membrane-localized enzymes are coloured dark green in the image. First, dihydroxyacetone phosphate (or glycerone phosphate) from glycolysis is used by the cytosolic enzyme glycerol-3-phosphate dehydrogenase [NAD(+)] to synthesize sn-glycerol 3-phosphate. Second, the mitochondrial outer membrane enzyme glycerol-3-phosphate acyltransferase esterifies an acyl-group to the sn-1 position of sn-glycerol 3-phosphate to form 1-acyl-sn-glycerol 3-phosphate (lysophosphatidic acid or LPA). The next three steps are localized to the endoplasmic reticulum membrane. The enzyme 1-acyl-sn-glycerol-3-phosphate acyltransferase converts LPA into phosphatidic acid (1,2-diacyl-sn-glycerol 3-phosphate) by esterifying an acyl-group to the sn-2 position of the glycerol backbone. Next, magnesium-dependent phosphatidate phosphatase catalyzes the conversion of phosphatidic acid into diacylglycerol. Last, the enzyme diacylglycerol O-acyltransferase synthesizes triacylglycerol from diacylglycerol and a fatty acyl-CoA.

Steps:
1. NADH + Dihydroxyacetone phosphate + Hydrogen Ion => NAD + Glycerol 3-phosphate; enzyme: Glycerol-3-phosphate dehydrogenase [NAD(+)], cytoplasmic (GPD1)
2. Eicosanoyl-CoA + Glycerol 3-phosphate => Coenzyme A + LPA(20:0/0:0); enzyme: Dihydroxyacetone phosphate acyltransferase (GNPAT)
3. Transport: LPA(20:0/0:0) [Mitochondrial Outer Membrane] => LPA(20:0/0:0) [Endoplasmic Reticulum Membrane]
4. LPA(20:0/0:0) + Anteisopentacosanoyl-CoA => Coenzyme A + PA(20:0/a-25:0); enzyme: 1-acyl-sn-glycerol-3-phosphate acyltransferase alpha (AGPAT1)
5. Water + PA(20:0/a-25:0) => DG(20:0/a-25:0/0:0) + Phosphate; enzyme: Lipin 1 (LPIN1)
6. DG(20:0/a-25:0/0:0) + Isoheptadecanoyl-CoA => Coenzyme A + TG(20:0/a-25:0/i-17:0); enzyme: Diacylglycerol O-acyltransferase 1 (DGAT1)

Linked pathways:
Glycolysis via Dihydroxyacetone phosphate

Proteins:
Glycerol-3-phosphate dehydrogenase [NAD(+)], cytoplasmic (GPD1, Q5EA88); Dihydroxyacetone phosphate acyltransferase (GNPAT, A4IF87); Lipin 1 (LPIN1, E1BPE8); Diacylglycerol O-acyltransferase 1 (DGAT1, Q8MK44); 1-acyl-sn-glycerol-3-phosphate acyltransferase alpha (AGPAT1, Q95JH2)

Metabolites:
Anteisopentacosanoyl-CoA; Coenzyme A; DG(20:0/a-25:0/0:0); Dihydroxyacetone phosphate; Eicosanoyl-CoA; Glycerol 3-phosphate; Hydrogen Ion; Isoheptadecanoyl-CoA; LPA(20:0/0:0); NAD; NADH; PA(20:0/a-25:0); Phosphate; TG(20:0/a-25:0/i-17:0); Water

References:
PMID 8944226, PMID 16305752, PMID 11860120, PMID 19393038, PMID 11827942, PMID 12077321